Fatty acid synthesis in Lactobacillus iners UPII 143 D
Subsystem of AGORA2 Lactobacillus iners UPII 143 D, a genome-scale metabolic model of Lactobacillus iners UPII 143 D, version 2.01. It holds 50 reactions.
Reactions are grouped by the subsystem they have in other AGORA2 strains.

- 10-methyl-3-hydroxy-dodecanoyl-ACP -> 10-methyl-trans-dodec-2-enoyl-ACP + H2O in the cytoplasm. 10-methyl-3-hydroxy-dodecanoyl-ACP hydro-lyase (EC 4.2.1.59), no gene assigned. MetaNetX MNXR27647.
- 10-methyl-trans-dodec-2-enoyl-ACP + H+ + NADPH -> 10-methyl-dodecanoyl-ACP + NADP+ in the cytoplasm. 10mtddec2eACP[c][e]:nad[c]P+ oxidoreductase (A-specific) (EC 1.3.1.10), no gene assigned. MetaNetX MNXR27648.
- 10-methyl-dodecanoyl-ACP + H+ + Malonyl-[acyl-carrier protein] -> 12-methyl-3-oxo-tetra-decanoyl-ACP + acyl carrier protein + CO2 in the cytoplasm. 10-methyl-dodecanoyl-ACPmalonyl-[acyl-carrier-protein] C-acyltransferase (decarboxylating) (EC 2.3.1.41), no gene assigned. MetaNetX MNXR47558.
- 12-methyl-3-oxo-tetra-decanoyl-ACP + H+ + NADPH <-> 12-methyl-3-hydroxy-tetra-decanoyl-ACP + NADP+ in the cytoplasm. 12-methyl-3-oxo-tetra-decanoyl-ACPNADP+ oxidoreductase (EC 1.1.1.100), no gene assigned. MetaNetX MNXR27650.
- 12-methyl-3-hydroxy-tetra-decanoyl-ACP -> 12-methyl-trans-tetra-dec-2-enoyl-ACP + H2O in the cytoplasm. 12-methyl-3-hydroxy-tetra-decanoyl-ACP hydro-lyase (EC 4.2.1.59), no gene assigned. MetaNetX MNXR27651.
- 12-methyl-trans-tetra-dec-2-enoyl-ACP + H+ + NADH -> 12-methyl-tetra-decanoyl-ACP + NAD+ in the cytoplasm. 12-methyl-trans-tetra-dec-2-enoyl-ACPNAD+ oxidoreductase (A-specific) (EC 1.3.1.9), no gene assigned. MetaNetX MNXR27711.
- 12-methyl-tetra-decanoyl-ACP + H+ + Malonyl-[acyl-carrier protein] -> 14-methyl-3-oxo-hexa-decanoyl-ACP + acyl carrier protein + CO2 in the cytoplasm. 12-methyl-tetra-decanoyl-ACPmalonyl-[acyl-carrier-protein] C-acyltransferase (decarboxylating) (EC 2.3.1.41), no gene assigned. MetaNetX MNXR47559.
- 14-methyl-3-oxo-hexa-decanoyl-ACP + H+ + NADPH <-> 14-methyl-3-hydroxy-hexa-decanoyl-ACP + NADP+ in the cytoplasm. 14-methyl-3-oxo-hexa-decanoyl-ACPNADP+ oxidoreductase (EC 1.1.1.100), no gene assigned. MetaNetX MNXR27654.
- 14-methyl-3-hydroxy-hexa-decanoyl-ACP -> 14-methyl-trans-hexa-dec-2-enoyl-ACP + H2O in the cytoplasm. 14-methyl-3-hydroxy-hexa-decanoyl-ACP hydro-lyase (EC 4.2.1.59), no gene assigned. MetaNetX MNXR27655.
- 14-methyl-trans-hexa-dec-2-enoyl-ACP + H+ + NADPH -> 14-methyl-hexa-decanoyl-ACP + NADP+ in the cytoplasm. 14mtpalm2eACP[c][e]:nad[c]P+ oxidoreductase (A-specific) (EC 1.3.1.10), no gene assigned. MetaNetX MNXR27656.
- acyl carrier protein + ATP + octadecanoate (n-C18:0) -> AMP + Octadecanoyl-ACP (n-C18:0ACP) + Diphosphate in the cytoplasm. acyl-[acyl-carrier-protein] synthetase  (n-C18:0) (EC 6.2.1.20), no gene assigned. MetaNetX MNXR81446.
- 7 acyl carrier protein + 7 CO2 + 8 H2O + 16 NADP+ + Octadecanoyl-ACP (n-C18:0ACP) -> Acetoacetyl-ACP + 23 H+ + 7 Malonyl-[acyl-carrier protein] + 16 NADPH in the cytoplasm. Fatty acid biosynthesis (n-C18:0), reversed, no gene assigned. MetaNetX MNXR47354.
- 11-methyl-dodecanoyl-ACP + H+ + Malonyl-[acyl-carrier protein] -> 13-methyl-3-oxo-tetra-decanoyl-ACP + acyl carrier protein + CO2 in the cytoplasm. 11-methyl-dodecanoyl-ACPmalonyl-[acyl-carrier-protein] C-acyltransferase (decarboxylating) (EC 2.3.1.41), no gene assigned. MetaNetX MNXR47565.
- 13-methyl-3-oxo-tetra-decanoyl-ACP + H+ + NADPH <-> 13-methyl-3-hydroxy-tetra-decanoyl-ACP + NADP+ in the cytoplasm. 13-methyl-3-oxo-tetra-decanoyl-ACPNADP+ oxidoreductase (EC 1.1.1.100), no gene assigned. MetaNetX MNXR27675.
- 13-methyl-3-hydroxy-tetra-decanoyl-ACP -> 13-methyl-trans-tetra-dec-2-enoyl-ACP + H2O in the cytoplasm. 13-methyl-3-hydroxy-tetra-decanoyl-ACP hydro-lyase (EC 4.2.1.59), no gene assigned. MetaNetX MNXR27676.
- 13-methyl-trans-tetra-dec-2-enoyl-ACP + H+ + NADH -> 13-methyl-tetra-decanoyl-ACP + NAD+ in the cytoplasm. 13-methyl-trans-tetra-dec-2-enoyl-ACPNAD+ oxidoreductase (A-specific) (EC 1.3.1.9), no gene assigned. MetaNetX MNXR27717.
- 13-methyl-tetra-decanoyl-ACP + H+ + Malonyl-[acyl-carrier protein] -> 15-methyl-3-oxo-hexa-decanoyl-ACP + acyl carrier protein + CO2 in the cytoplasm. 13-methyl-tetra-decanoyl-ACPmalonyl-[acyl-carrier-protein] C-acyltransferase (decarboxylating) (EC 2.3.1.41), no gene assigned. MetaNetX MNXR47566.
- 15-methyl-3-oxo-hexa-decanoyl-ACP + H+ + NADPH <-> 15-methyl-3-hydroxy-hexa-decanoyl-ACP + NADP+ in the cytoplasm. 15-methyl-3-oxo-hexa-decanoyl-ACPNADP+ oxidoreductase (EC 1.1.1.100), no gene assigned. MetaNetX MNXR27679.
- 15-methyl-3-hydroxy-hexa-decanoyl-ACP -> 15-methyl-trans-hexa-dec-2-enoyl-ACP + H2O in the cytoplasm. 15-methyl-3-hydroxy-hexa-decanoyl-ACP hydro-lyase (EC 4.2.1.59), no gene assigned. MetaNetX MNXR27680.
- 15-methyl-trans-hexa-dec-2-enoyl-ACP + H+ + NADPH -> 15-methyl-hexa-decanoyl-ACP + NADP+ in the cytoplasm. 15mtpalm2eACP[c][e]:nad[c]P+ oxidoreductase (A-specific) (EC 1.3.1.10), no gene assigned. MetaNetX MNXR27681.
- 3-methylbutanoyl-ACP,isovaleryl-ACP + H+ + Malonyl-[acyl-carrier protein] -> 5-methyl-3-oxo-hexanoyl-ACP + acyl carrier protein + CO2 in the cytoplasm. 3-methylbutanoyl-ACPmalonyl-[acyl-carrier-protein] C-acyltransferase (decarboxylating) (EC 2.3.1.41), no gene assigned. MetaNetX MNXR47561.
- 5-methyl-3-oxo-hexanoyl-ACP + H+ + NADPH <-> 5-methyl-3-hydroxy-hexanoyl-ACP + NADP+ in the cytoplasm. 5-methyl-3-oxo-hexanoyl-ACPNADP+ oxidoreductase (EC 1.1.1.100), no gene assigned. MetaNetX MNXR27659.
- 5-methyl-3-hydroxy-hexanoyl-ACP -> 5-methyl-trans-hex-2-enoyl-ACP + H2O in the cytoplasm. 5-methyl-3-hydroxy-hexanoyl-ACP hydro-lyase (EC 4.2.1.59), no gene assigned. MetaNetX MNXR27660.
- 5-methyl-trans-hex-2-enoyl-ACP + H+ + NADPH -> 5-methyl-hexanoyl-ACP + NADP+ in the cytoplasm. 5mthex2eACP[c][e]:nad[c]P+ oxidoreductase (A-specific) (EC 1.3.1.10), no gene assigned. MetaNetX MNXR27661.
- 5-methyl-hexanoyl-ACP + H+ + Malonyl-[acyl-carrier protein] -> 7-methyl-3-oxo-octanoyl-ACP + acyl carrier protein + CO2 in the cytoplasm. 5-methyl-hexanoyl-ACPmalonyl-[acyl-carrier-protein] C-acyltransferase (decarboxylating) (EC 2.3.1.41), no gene assigned. MetaNetX MNXR47562.
- 7-methyl-3-oxo-octanoyl-ACP + H+ + NADPH <-> 7-methyl-3-hydroxy-octanoyl-ACP + NADP+ in the cytoplasm. 7-methyl-3-oxo-octanoyl-ACPNADP+ oxidoreductase (EC 1.1.1.100), no gene assigned. MetaNetX MNXR27663.
- 7-methyl-3-hydroxy-octanoyl-ACP -> 7-methyl-trans-oct-2-enoyl-ACP + H2O in the cytoplasm. 7-methyl-3-hydroxy-octanoyl-ACP hydro-lyase (EC 4.2.1.59), no gene assigned. MetaNetX MNXR27664.
- 7-methyl-trans-oct-2-enoyl-ACP + H+ + NADPH -> 7-methyl-octanoyl-ACP + NADP+ in the cytoplasm. 7mtoct2eACP[c][e]:nad[c]P+ oxidoreductase (A-specific) (EC 1.3.1.10), no gene assigned. MetaNetX MNXR27665.
- 7-methyl-octanoyl-ACP + H+ + Malonyl-[acyl-carrier protein] -> 9-methyl-3-oxo-decanoyl-ACP + acyl carrier protein + CO2 in the cytoplasm. 7-methyl-octanoyl-ACPmalonyl-[acyl-carrier-protein] C-acyltransferase (decarboxylating) (EC 2.3.1.41), no gene assigned. MetaNetX MNXR47563.
- 9-methyl-3-oxo-decanoyl-ACP + H+ + NADPH <-> 9-methyl-3-hydroxy-decanoyl-ACP + NADP+ in the cytoplasm. 9-methyl-3-oxo-decanoyl-ACPNADP+ oxidoreductase (EC 1.1.1.100), no gene assigned. MetaNetX MNXR27667.
- 9-methyl-3-hydroxy-decanoyl-ACP -> 9-methyl-trans-dec-2-enoyl-ACP + H2O in the cytoplasm. 9-methyl-3-hydroxy-decanoyl-ACP hydro-lyase (EC 4.2.1.59), no gene assigned. MetaNetX MNXR27668.
- 9-methyl-trans-dec-2-enoyl-ACP + H+ + NADH -> 9-methyl-decanoyl-ACP + NAD+ in the cytoplasm. 9-methyl-trans-dec-2-enoyl-ACPNAD+ oxidoreductase (A-specific) (EC 1.3.1.9), no gene assigned. MetaNetX MNXR27715.
- 9-methyl-decanoyl-ACP + H+ + Malonyl-[acyl-carrier protein] -> 11-methyl-3-oxo-dodecanoyl-ACP + acyl carrier protein + CO2 in the cytoplasm. 9-methyl-decanoyl-ACPmalonyl-[acyl-carrier-protein] C-acyltransferase (decarboxylating) (EC 2.3.1.41), no gene assigned. MetaNetX MNXR47564.
- 11-methyl-3-oxo-dodecanoyl-ACP + H+ + NADPH <-> 11-methyl-3-hydroxy-dodecanoyl-ACP + NADP+ in the cytoplasm. 11-methyl-3-oxo-dodecanoyl-ACPNADP+ oxidoreductase (EC 1.1.1.100), no gene assigned. MetaNetX MNXR27671.
- 11-methyl-3-hydroxy-dodecanoyl-ACP -> 11-methyl-trans-dodec-2-enoyl-ACP + H2O in the cytoplasm. 11-methyl-3-hydroxy-dodecanoyl-ACP hydro-lyase (EC 4.2.1.59), no gene assigned. MetaNetX MNXR27672.
- 11-methyl-trans-dodec-2-enoyl-ACP + H+ + NADH -> 11-methyl-dodecanoyl-ACP + NAD+ in the cytoplasm. 11-methyl-trans-dodec-2-enoyl-ACPNAD+ oxidoreductase (A-specific) (EC 1.3.1.9), no gene assigned. MetaNetX MNXR27716.
- 2-methylbutanoyl-ACP,2-methylbutyryl-ACP + H+ + Malonyl-[acyl-carrier protein] -> 4-methyl-3-oxo-hexanoyl-ACP + acyl carrier protein + CO2 in the cytoplasm. 4-methyl-3-oxo-hexanoyl-ACPmalonyl-[acyl-carrier-protein] C-acyltransferase (decarboxylating) (EC 2.3.1.41), no gene assigned. MetaNetX MNXR47554.
- 4-methyl-3-oxo-hexanoyl-ACP + H+ + NADPH <-> 4-methyl-3-hydroxy-hexanoyl-ACP + NADP+ in the cytoplasm. 4-methyl-3-oxo-hexanoyl-ACPNADP+ oxidoreductase (EC 1.1.1.100), no gene assigned. MetaNetX MNXR27634.
- 4-methyl-3-hydroxy-hexanoyl-ACP -> 4-methyl-trans-hex-2-enoyl-ACP + H2O in the cytoplasm. 4-methyl-3-hydroxy-hexanoyl-ACP hydro-lyase (EC 4.2.1.59), no gene assigned. MetaNetX MNXR27635.
- 4-methyl-trans-hex-2-enoyl-ACP + H+ + NADPH -> 4-methyl-hexanoyl-ACP + NADP+ in the cytoplasm. 4mthex2eACP[c][e]:nad[c]P+ oxidoreductase (A-specific) (EC 1.3.1.10), no gene assigned. MetaNetX MNXR27636.
- 4-methyl-hexanoyl-ACP + H+ + Malonyl-[acyl-carrier protein] -> 6-methyl-3-oxo-octanoyl-ACP + acyl carrier protein + CO2 in the cytoplasm. 4-methyl-hexanoyl-ACPmalonyl-[acyl-carrier-protein] C-acyltransferase (decarboxylating) (EC 2.3.1.41), no gene assigned. MetaNetX MNXR47555.
- 6-methyl-3-oxo-octanoyl-ACP + H+ + NADPH <-> 6-methyl-3-hydroxy-octanoyl-ACP + NADP+ in the cytoplasm. 6-methyl-3-oxo-octanoyl-ACPNADP+ oxidoreductase (EC 1.1.1.100), no gene assigned. MetaNetX MNXR27638.
- 6-methyl-3-hydroxy-octanoyl-ACP -> 6-methyl-trans-oct-2-enoyl-ACP + H2O in the cytoplasm. 6-methyl-3-hydroxy-octanoyl-ACP hydro-lyase (EC 4.2.1.59), no gene assigned. MetaNetX MNXR27639.
- 6-methyl-trans-oct-2-enoyl-ACP + H+ + NADH -> 6-methyl-octanoyl-ACP + NAD+ in the cytoplasm. 6-methyl-trans-oct-2-enoyl-ACPNAD+ oxidoreductase (A-specific) (EC 1.3.1.9), no gene assigned. MetaNetX MNXR27708.
- 6-methyl-octanoyl-ACP + H+ + Malonyl-[acyl-carrier protein] -> 8-methyl-3-oxo-decanoyl-ACP + acyl carrier protein + CO2 in the cytoplasm. 6-methyl-octanoyl-ACPmalonyl-[acyl-carrier-protein] C-acyltransferase (decarboxylating) (EC 2.3.1.41), no gene assigned. MetaNetX MNXR47556.
- 8-methyl-3-oxo-decanoyl-ACP + H+ + NADPH <-> 8-methyl-3-hydroxy-decanoyl-ACP + NADP+ in the cytoplasm. 8-methyl-3-oxo-decanoyl-ACPNADP+ oxidoreductase (EC 1.1.1.100), no gene assigned. MetaNetX MNXR27642.
- 8-methyl-3-hydroxy-decanoyl-ACP -> 8-methyl-trans-dec-2-enoyl-ACP + H2O in the cytoplasm. 8-methyl-3-hydroxy-decanoyl-ACP hydro-lyase (EC 4.2.1.59), no gene assigned. MetaNetX MNXR27643.
- 8-methyl-trans-dec-2-enoyl-ACP + H+ + NADH -> 8-methyl-decanoyl-ACP + NAD+ in the cytoplasm. 8-methyl-trans-dec-2-enoyl-ACPNAD+ oxidoreductase (A-specific) (EC 1.3.1.9), no gene assigned. MetaNetX MNXR27709.
- 8-methyl-decanoyl-ACP + H+ + Malonyl-[acyl-carrier protein] -> 10-methyl-3-oxo-dodecanoyl-ACP + acyl carrier protein + CO2 in the cytoplasm. 8-methyl-decanoyl-ACPmalonyl-[acyl-carrier-protein] C-acyltransferase (decarboxylating) (EC 2.3.1.41), no gene assigned. MetaNetX MNXR47557.
- 10-methyl-3-oxo-dodecanoyl-ACP + H+ + NADPH <-> 10-methyl-3-hydroxy-dodecanoyl-ACP + NADP+ in the cytoplasm. 10-methyl-3-oxo-dodecanoyl-ACPNADP+ oxidoreductase (EC 1.1.1.100), no gene assigned. MetaNetX MNXR27646.